# Taurine and hypotaurine metabolism - Pantoea sp. PSNIH1
KEGG pathway pant00430
Organism: Pantoea sp. PSNIH1 (Prokaryotes > Bacteria > Enterobacteria > Pantoea)
Derived from the reference map by orthology, which does not show that the pathway is active here.
Class: Metabolism > Metabolism of other amino acids

[Phosphate acetyltransferase-acetate kinase pathway, acetyl-CoA => acetate (module M00579, complete in this genome)]
(1) Acetyl-CoA <=> Acetyl phosphate. Acetyl-CoA + Orthophosphate <=> CoA + Acetyl phosphate (R00230, EC 2.3.1.8). Catalysed by phosphate acetyltransferase: PSNIH1_00065.
(2) Acetyl phosphate <=> Acetate. ATP + Acetate <=> ADP + Acetyl phosphate (R00315, EC 2.7.2.1). Catalysed by acetate kinase: PSNIH1_00060.

[Further reactions]
- Taurine => 5-L-Glutamyl-taurine. (5-L-Glutamyl)-peptide + Taurine <=> Peptide + 5-L-Glutamyl-taurine (R01687, EC 2.3.2.2). Catalysed by gamma-glutamyltranspeptidase / glutathione hydrolase: ggt (PSNIH1_06980).
- Taurine => Aminoacetaldehyde + Sulfite. Taurine + 2-Oxoglutarate + Oxygen <=> Sulfite + Aminoacetaldehyde + Succinate + CO2 (R05320, EC 1.14.11.17). Catalysed by taurine dioxygenase: tauD (PSNIH1_04515).

[Modules complete in this genome]
- Phosphate acetyltransferase-acetate kinase pathway, acetyl-CoA => acetate (M00579)
